bin_141 (David-Lee86/min-com-choc): UDP-N-acetyl-D-glucosamine biosynthesis I
Organism: an organism or community that the file does not name
5 reactions and 3 genes.

reaction | equation | compartment | EC | gene rule | PMID
PGLUCISOM-RXN: beta-D-Glucose 6-phosphate ketol-isomerase | α-D-glucose 6-phosphate <=> β-D-fructofuranose 6-phosphate | cytosol | - | - | -
L-GLN-FRUCT-6-P-AMINOTRANS-RXN: D-fructose-6-phosphate amidotransferase | β-D-fructofuranose 6-phosphate + L-glutamine <=> D-glucosamine 6-phosphate + L-glutamate | cytosol | - | (bin_141_contig3_17502_18419_+) or (bin_141_contig3_18416_19324_+) | -
5.4.2.10-RXN: D-Glucosamine 1-phosphate 1,6-phosphomutase | D-glucosamine 6-phosphate <=> α-D-glucosamine 1-phosphate | cytosol | - | - | -
2.3.1.157-RXN: Acetyl-CoA:D-glucosamine-1-phosphate N-acetyltransferase | acetyl-CoA + α-D-glucosamine 1-phosphate => N-acetyl-α-D-glucosamine 1-phosphate + coenzyme A + H+ | cytosol | - | bin_141_contig3_16126_17502_+ | -
NAG1P-URIDYLTRANS-RXN: UTP:N-acetyl-alpha-D-glucosamine-1-phosphate uridylyltransferase | UTP + N-acetyl-α-D-glucosamine 1-phosphate + H+ => UDP-N-acetyl-α-D-glucosamine + diphosphate | cytosol | - | bin_141_contig3_16126_17502_+ | -